Fluorobenzoate degradation in Escherichia coli KTE163
Subsystem of AGORA2 Escherichia coli KTE163, a genome-scale metabolic model of Escherichia coli KTE163, version 2.01. It holds 3 reactions and 1 gene.

1. 3-fluorocyclohexadiene-cis,cis-1,2-diol-1-carboxylate:NAD+oxidoreductase (decarboxylating) (3FCHDCOR)
   3-Fluorocyclohexadiene-cis,cis-1,2-diol-1-carboxylate + NAD+ → 3-Fluorocatechol + CO2 + NADH  (cytosol)
   Genes: WP_000347664.1

2. 4-fluorocyclohexadiene-cis,cis-1,2-diol-1-carboxylate:NAD+oxidoreductase (decarboxylating) (4FCHDCOR)
   4-Fluorocyclohexadiene-cis,cis-1,2-diol-1-carboxylate + NAD+ ⇌ 4-Fluorocatechol + CO2 + NADH  (cytosol)
   Genes: WP_000347664.1

3. 5-Fluorocyclohexadiene-cis,cis-1,2-diol-1-carboxylate:NAD+oxidoreductase (decarboxylating) (5FCHDCOR)
   5-Fluorocyclohexadiene-cis,cis-1,2-diol-1-carboxylate + NAD+ ⇌ 4-Fluorocatechol + CO2 + NADH  (cytosol)
   Genes: WP_000347664.1